bin7.fa_assembly.RAST.mdl (vicru93/Community-scale-metabolic-modelling-in-AD): Citrate cycle (TCA cycle)
Organism: an organism or community that the file does not name
4 reactions and 3 genes.
The model file names no subsystems; reactions are grouped by the subsystem or pathway that their identifiers have in BiGG, VMH, KEGG or MetaCyc, so a group may be only a fragment of its pathway.

1. Pyruvate:carbon-dioxide ligase (ADP-forming) (rxn00250_c0), EC 6.4.1.1
   ATP + Pyruvate + H2CO3 <-> ADP + Phosphate + Oxaloacetate + H+  (cytosol)
   Genes: bin7.fa_assembly.RAST.CDS.1389_mRNA and bin7.fa_assembly.RAST.CDS.1389

2. Succinate:CoA ligase (ADP-forming) (rxn00285_c0), EC 6.2.1.5
   ATP + CoA + Succinate -> ADP + Phosphate + Succinyl-CoA  (cytosol)

3. Isocitrate:NAD+ oxidoreductase (decarboxylating) (rxn00505_c0), EC 1.1.1.286, 1.1.1.41
   Isocitrate + NAD -> NADH + CO2 + 2-Oxoglutarate  (cytosol)

4. 2-oxoglutarate:ferredoxin oxidoreductase (decarboxylating) (rxn14048_c0), EC 1.2.7.3
   CoA + 2-Oxoglutarate + 2 Oxidizedferredoxin -> CO2 + H+ + Succinyl-CoA + 2 Reducedferredoxin  (cytosol)
   Genes: bin7.fa_assembly.RAST.CDS.245